# Sphingolipid metabolism - Acinetobacter baumannii D1279779
KEGG pathway abad00600
Organism: Acinetobacter baumannii D1279779 (Prokaryotes > Bacteria > other Gammaproteobacteria > Acinetobacter)
Projected from a reference pathway through KEGG orthologs, so not all of it need apply to this organism.
Class: Metabolism > Lipid metabolism

Reactions:
* Sulfatide => Galactosylceramide. Sulfatide + H2O <=> Galactosylceramide + Sulfate (R04856, EC 3.1.6.1). Catalysed by arylsulfatase: atsA (ABD1_09310).
